One subsystem of AGORA2 Enterococcus faecium EnGen0319, a genome-scale metabolic model of Enterococcus faecium EnGen0319, version 2.01: 7 reactions and 14 genes.

1. tRNA uracil 4-sulfurtransferase
   Adenylyl-[ThiS protein] + S-sulfanylcysteine-[IscS protein] + NADPH <=> AMP + HS-[IscS protein] + NADP+ + Thiocarboxy-[ThiS protein]  (cytosol)
   Genes: 1158649.3.2702_15.peg

2. thiazole phosphate synthesis
   ATP + L-cysteine + 1-deoxy-D-xylulose 5-phosphate + L-tyrosine => 4-Hydroxy-benzyl alcohol + 4-Methyl-5-(2-phosphoethyl)-thiazole + L-alanine + AMP + CO2 + H2O + H+ + Diphosphate  (cytosol)
   Genes: unknown genes and (E6A31_RS02475 [WP_002287683.1] or E6A31_RS02355 [WP_002295158.1] or UKK_RS06635 or E6A31_RS02360 [WP_002286736.1] or WP_002348630.1 or UKK_RS08845) and unknown genes
   MetaNetX MNXR69971

3. Thiamin Pyrophosphokinase (Ec 2.7.6.2)
   ATP + Thiamin => AMP + H+ + Thiamine diphosphate  (cytosol)
   Genes: UKK_RS13620
   KEGG R00619; MetaNetX MNXR104886

4. thiaminase, EC 3.5.99.2
   H2O + Thiamin => 4-Amino-5-hydroxymethyl-2-methylpyrimidine + 4-Methyl-5-(2-hydroxyethyl)-thiazole + H+  (cytosol)
   Genes: UKK_RS10870 or nagB [WP_002287787.1]
   MetaNetX MNXR5106

5. hydroxymethylpyrimidine kinase (ATP), EC 2.7.1.49
   4-Amino-5-hydroxymethyl-2-methylpyrimidine + ATP => 4-Amino-2-methyl-5-phosphomethylpyrimidine + ADP + H+  (cytosol)
   Genes: UKK_RS18500
   MetaNetX MNXR2985

6. phosphomethylpyrimidine kinase, EC 2.7.4.7
   4-Amino-2-methyl-5-phosphomethylpyrimidine + ATP => 2-Methyl-4-amino-5-hydroxymethylpyrimidine diphosphate + ADP  (cytosol)
   Genes: 1158649.3.2627_18.peg
   MetaNetX MNXR69768

7. thiamine-phosphate kinase, EC 2.7.4.16
   ATP + Thiamin monophosphate => ADP + Thiamine diphosphate  (cytosol)
   Genes: UKK_RS05100 or E6A31_RS01105 [WP_002288233.1]

Genes: UKK_RS18500, 1158649.3.2627_18.peg, 1158649.3.2702_15.peg, E6A31_RS02475, E6A31_RS02355, UKK_RS06635, E6A31_RS02360, WP_002348630.1, UKK_RS08845, UKK_RS13620, UKK_RS10870, nagB, UKK_RS05100, E6A31_RS01105

Subsystem: Thiamine metabolism